One subsystem of blankName (saracardoso/Metabolic_Models), a genome-scale metabolic model of Homo sapiens: 4034 reactions and 586 genes (part 19 of 20).

- Na+ [cytosol] + tetradecenoylcarnitine(5) [cytosol] -> Na+ [extracellular] + tetradecenoylcarnitine(5) [extracellular]. Transport of Tetradecanoyl Carnitine, Sodium Symport (EC 3.1.1.4), no gene assigned. Closed in the default model.
- tetradecenoylcarnitine(5) [extracellular] <-> tetradecenoylcarnitine(5) [cytosol]. Transport of Tetradecanoyl Carnitine, no gene assigned.
- 12(S)-HPETE [cytosol] + ATP [cytosol] + H2O [cytosol] -> 12(S)-HPETE [extracellular] + ADP [cytosol] + H+ [cytosol] + Pi [cytosol]. Transport of 12-Hydroperoxyeicosa-5, 8, 10, 14-Tetraenoate, by FATP (EC 3.1.1.4), no gene assigned. PMID 9831619, 5555776, 23104810. Closed in the default model.
- 12(S)-HPETE [extracellular] -> 12(S)-HPETE [cytosol]. Transport of 12-Hydroperoxyeicosa-5, 8, 10, 14-Tetraenoate, by Diffusion, no gene assigned. PMID 17494091, 17164132, 8593700.
- 15(S)-HPETE [cytosol] + ATP [cytosol] + H2O [cytosol] -> ADP [cytosol] + H+ [cytosol] + Pi [cytosol] + 15(S)-HPETE [extracellular]. Transport of 15(S)-HPETE, Active Transport (EC 3.1.1.4), no gene assigned. PMID 23104810. Closed in the default model.
- 15(S)-HPETE [extracellular] -> 15(S)-HPETE [cytosol]. Transport of 15(S)-HPETE, Diffusion, no gene assigned. PMID 17494091, 17164132, 8593700.
- 5-aminolevulinate [cytosol] + 2 H+ [cytosol] <-> 2 H+ [extracellular] + 5-aminolevulinate [extracellular]. Transport of 5-Amino-4-Oxopentanoate, Proton Symport (EC 3.1.1.4), no gene assigned. PMID 11752223.
- H+ [extracellular] + 5-aminolevulinate [extracellular] -> 5-aminolevulinate [cytosol] + H+ [cytosol]. 5-Aminolevulinate Transport in via Proton Symport, no gene assigned. PMID 21749716. Closed in the default model.
- 11,12-EET [cytosol] + ATP [cytosol] + H2O [cytosol] -> ADP [cytosol] + H+ [cytosol] + Pi [cytosol] + 11,12-EET [extracellular]. Transport of 11, 12-EET, FATP, no gene assigned. PMID 23104810.
- 11,12-EET [extracellular] -> 11,12-EET [cytosol]. Transport of 11, 12-EET, Diffusion, no gene assigned. PMID 17494091, 17164132, 8593700. Closed in the default model.
- 14,15-EET [cytosol] + ATP [cytosol] + H2O [cytosol] -> ADP [cytosol] + H+ [cytosol] + Pi [cytosol] + 14,15-EET [extracellular]. Transport of 14, 15-EET, Active Transport, no gene assigned. PMID 9831619, 5555776, 23104810.
- 14,15-EET [extracellular] -> 14,15-EET [cytosol]. Transport of 14, 15-EET, Diffusion, no gene assigned. PMID 17494091, 17164132, 8593700. Closed in the default model.
- 12(S)-HHT [cytosol] + ATP [cytosol] + H2O [cytosol] -> ADP [cytosol] + H+ [cytosol] + Pi [cytosol] + 12(S)-HHT [extracellular]. Transport of 12S-HHT, FATP, no gene assigned. PMID 24653705, 9831619, 5555776, 23104810. Closed in the default model.
- 12(S)-HHT [extracellular] -> 12(S)-HHT [cytosol]. Transport of 12S-HHT by Diffusion, no gene assigned. PMID 17494091, 17164132, 8593700.
- 15(S)-HETrE [cytosol] + ATP [cytosol] + H2O [cytosol] -> ADP [cytosol] + H+ [cytosol] + Pi [cytosol] + 15(S)-HETrE [extracellular]. Transport of 15-Hydroxy- (8Z, 11Z, 13E)-Eicosatrienoate, Active Transport, no gene assigned. PMID 24653705, 9831619, 5555776, 23104810. Closed in the default model.
- ATP [cytosol] + H2O [cytosol] + 15(S)-HETrE [extracellular] -> 15(S)-HETrE [cytosol] + ADP [cytosol] + H+ [cytosol] + Pi [cytosol]. Transport of 15-Hydroxy- (8Z, 11Z, 13E)-Eicosatrienoate, Active, encoded by SLC27A5 or SLC27A6 or SLC27A1 or SLC27A2 or SLC27A3 or SLC27A4. PMID 16868315, 17901542, 16357361, 17495600.
- 15(S)-HEPE [cytosol] + ATP [cytosol] + H2O [cytosol] -> ADP [cytosol] + H+ [cytosol] + Pi [cytosol] + 15(S)-HEPE [extracellular]. Transport of 15(S)-HEPE, Active Transport, no gene assigned. PMID 24653705, 9831619, 5555776, 23104810. Closed in the default model.
- 15(S)-HEPE [extracellular] -> 15(S)-HEPE [cytosol]. Transport of 15(S)-HEPE, Diffusion, no gene assigned. PMID 17494091, 17164132, 8593700.
- 14,15-DiHETE [cytosol] + ATP [cytosol] + H2O [cytosol] -> ADP [cytosol] + H+ [cytosol] + Pi [cytosol] + 14,15-DiHETE [extracellular]. Transport of 14, 15-DIHETE, Active Transport, no gene assigned. PMID 24653705, 9831619, 5555776, 23104810.
- 14,15-DiHETE [extracellular] -> 14,15-DiHETE [cytosol]. Transport of 14, 15-DIHETE, Diffusion, no gene assigned. PMID 17494091, 17164132, 8593700. Closed in the default model.
- chloride [extracellular] + malonate [cytosol] -> chloride [cytosol] + malonate [extracellular]. Malonate Transport, Antiport with Chloride, no gene assigned. PMID 3627105. Closed in the default model.
- P-Cresol Sulfate [cytosol] -> P-Cresol Sulfate [extracellular]. Secretion of P-Cresol Sulfate, no gene assigned. PMID 21343587.
- P-Cresol Sulfate [extracellular] -> P-Cresol Sulfate [cytosol]. Uptake of P-Cresol Sulfate, no gene assigned. PMID 21343587. Closed in the default model.
- 3-Hydroxycinnamic Acid [extracellular] -> 3-Hydroxycinnamic Acid [cytosol]. 3-Hydroxycinnamic Acid Uptake, no gene assigned. PMID 12904817. Closed in the default model.
- 3-Hydroxycinnamic Acid [cytosol] -> 3-Hydroxycinnamic Acid [extracellular]. 3-Hydroxycinanmic Acid Secretion, no gene assigned. PMID 12904817. Closed in the default model.
- 3-Hydroxyphenylpropionic Acid (3-Hppa) [extracellular] -> 3-Hydroxyphenylpropionic Acid (3-Hppa) [cytosol]. 3-Hydroxyphenylpropionic Acid Uptake, no gene assigned. PMID 12904817, 12663291. Closed in the default model.
- 3-Hydroxyphenylpropionic Acid (3-Hppa) [cytosol] -> 3-Hydroxyphenylpropionic Acid (3-Hppa) [extracellular]. 3-Hydroxyphenylpropionic Acid Secretion, no gene assigned. PMID 12904817, 12663291. Closed in the default model.
- normetanephrine [extracellular] -> normetanephrine [cytosol]. Transport of L-Normetanephrine, no gene assigned. PMID 24870542. Closed in the default model.
- 2 ATP [cytosol] + 2 H2O [cytosol] + 3 normetanephrine [cytosol] -> 2 ADP [cytosol] + 2 H+ [cytosol] + 2 Pi [cytosol] + 3 normetanephrine [extracellular]. L-Normetanephrine Seceretion via Secretory Vesicle (ATP Driven), no gene assigned. PMID 21749716.
- H+ [extracellular] + N-acetylneuraminate [extracellular] -> H+ [cytosol] + N-acetylneuraminate [cytosol]. N-Acetylneuraminate Proton Symport (EC 3.1.4.12), no gene assigned. PMID 21749716. Closed in the default model.
- N-acetylneuraminate [cytosol] -> N-acetylneuraminate [extracellular]. N-Acetylneuraminate Export, no gene assigned. PMID 25901891.
- PI pool [cytosol] -> PI pool [extracellular]. Transport of 1-Phosphatidyl-1D-Myo-Inositol, no gene assigned. PMID 8145081. Closed in the default model.
- PI pool [extracellular] -> PI pool [cytosol]. Transport of 1-Phosphatidyl-1D-Myo-Inositol, Vescicular (EC 3.6.3.44, 3.6.3.1), no gene assigned. PMID 10856719.
- 1-Palmitoylglycerophosphoinositol [cytosol] -> 1-Palmitoylglycerophosphoinositol [extracellular]. Transport of 1-Palmitoylglycerophosphoinositol, no gene assigned. PMID 8145081. Closed in the default model.
- 1-Palmitoylglycerophosphoinositol [extracellular] -> 1-Palmitoylglycerophosphoinositol [cytosol]. Transport of 1-Palmitoylglycerophosphoinositol, Vescicular, no gene assigned. PMID 10856719. Closed in the default model.
- 1-Arachidonoylglycerophosphoinositol [cytosol] -> 1-Arachidonoylglycerophosphoinositol [extracellular]. Transport of 1-Arachidonoylglycerophosphoinositol, no gene assigned. PMID 8145081. Closed in the default model.
- 1-Arachidonoylglycerophosphoinositol [extracellular] -> 1-Arachidonoylglycerophosphoinositol [cytosol]. Transport of 1-Arachidonoylglycerophosphoinositol, Vescicular, no gene assigned. PMID 10856719. Closed in the default model.
- 1-Stearoylglycerophosphoinositol [cytosol] -> 1-Stearoylglycerophosphoinositol [extracellular]. Transport of 1-Stearoylglycerophosphoinositol, no gene assigned. PMID 8145081. Closed in the default model.
- 1-Stearoylglycerophosphoinositol [extracellular] -> 1-Stearoylglycerophosphoinositol [cytosol]. Transport of 1-Stearoylglycerophosphoinositol, Vescicular, no gene assigned. PMID 10856719. Closed in the default model.
- ATP [cytosol] + H2O [cytosol] + 1-Docosahexenoylglycerophosphocholine (Delta 4, 7, 10, 13, 16, 19), Sn1-Lpc (22:6) [cytosol] -> ADP [cytosol] + H+ [cytosol] + Pi [cytosol] + 1-Docosahexenoylglycerophosphocholine (Delta 4, 7, 10, 13, 16, 19), Sn1-Lpc (22:6) [extracellular]. Transport of 1-Docosahexenoylglycerophosphocholine (Delta 4, 7, 10, 13, 16, 19), Sn1-Lpc (22:6) (EC 3.6.3.44, 3.6.3.1), encoded by ABCB4 or ATP8B1 or ATP8B2 or ABCA1 or ATP10A. PMID 9070263, 11355874, 25947375. Closed in the default model.
- 1-Docosahexenoylglycerophosphocholine (Delta 4, 7, 10, 13, 16, 19), Sn1-Lpc (22:6) [extracellular] -> 1-Docosahexenoylglycerophosphocholine (Delta 4, 7, 10, 13, 16, 19), Sn1-Lpc (22:6) [cytosol]. Transport of 1-Docosahexenoylglycerophosphocholine (Delta 4, 7, 10, 13, 16, 19), Sn1-Lpc (22:6), Vescicular (EC 3.6.3.44, 3.6.3.1), no gene assigned. PMID 10856719. Closed in the default model.
- ATP [cytosol] + H2O [cytosol] + 2-Linoleoylglycerophosphocholine [cytosol] -> ADP [cytosol] + H+ [cytosol] + Pi [cytosol] + 2-Linoleoylglycerophosphocholine [extracellular]. Transport of 2-Linoleoylglycerophosphocholine (EC 3.6.3.44, 3.6.3.1), encoded by ABCB4 or ATP8B1 or ATP8B2 or ABCA1 or ATP10A. PMID 9070263, 11355874, 25947375. Closed in the default model.
- 2-Linoleoylglycerophosphocholine [extracellular] -> 2-Linoleoylglycerophosphocholine [cytosol]. Transport of 2-Linoleoylglycerophosphocholine, Vescicular, no gene assigned. PMID 10856719. Closed in the default model.
- ATP [cytosol] + H2O [cytosol] + 2-Oleoylglycerophosphocholine [cytosol] -> ADP [cytosol] + H+ [cytosol] + Pi [cytosol] + 2-Oleoylglycerophosphocholine [extracellular]. Transport of 2-Oleoylglycerophosphocholine (EC 3.6.3.44, 3.6.3.1), encoded by ABCB4 or ATP8B1 or ATP8B2 or ABCA1 or ATP10A. PMID 9070263, 11355874, 25947375. Closed in the default model.
- 2-Oleoylglycerophosphocholine [extracellular] -> 2-Oleoylglycerophosphocholine [cytosol]. Transport of 2-Oleoylglycerophosphocholine, Vescicular, no gene assigned. PMID 10856719. Closed in the default model.
- ATP [cytosol] + H2O [cytosol] + 2-Stearoylglycerophosphocholine [cytosol] -> ADP [cytosol] + H+ [cytosol] + Pi [cytosol] + 2-Stearoylglycerophosphocholine [extracellular]. Transport of 2-Stearoylglycerophosphocholine (EC 3.6.3.44, 3.6.3.1), encoded by ABCB4 or ATP8B1 or ATP8B2 or ABCA1 or ATP10A. PMID 9070263, 11355874, 25947375. Closed in the default model.
- 2-Stearoylglycerophosphocholine [extracellular] -> 2-Stearoylglycerophosphocholine [cytosol]. Transport of 2-Stearoylglycerophosphocholine, Vescicular, no gene assigned. PMID 10856719. Closed in the default model.
- ATP [cytosol] + H2O [cytosol] + 1-Arachidonoyl-Glycero-3-Phosphocholine [cytosol] -> ADP [cytosol] + H+ [cytosol] + Pi [cytosol] + 1-Arachidonoyl-Glycero-3-Phosphocholine [extracellular]. Transport of 1-Arachidonoyl-Glycero-3-Phosphocholine (EC 3.6.3.44, 3.6.3.1), encoded by ABCB4 or ATP8B1 or ATP8B2 or ABCA1 or ATP10A. PMID 9070263, 11355874, 25947375. Closed in the default model.
- 1-Arachidonoyl-Glycero-3-Phosphocholine [extracellular] -> 1-Arachidonoyl-Glycero-3-Phosphocholine [cytosol]. Transport of 1-Arachidonoyl-Glycero-3-Phosphocholine, Vescicular, no gene assigned. PMID 10856719. Closed in the default model.
- ATP [cytosol] + H2O [cytosol] + 1-Docosahexaenoylglycerophosphocholine [cytosol] -> ADP [cytosol] + H+ [cytosol] + Pi [cytosol] + 1-Docosahexaenoylglycerophosphocholine [extracellular]. Transport of 1-Docosahexaenoylglycerophosphocholine (EC 3.6.3.44, 3.6.3.1), encoded by ABCB4 or ATP8B1 or ATP8B2 or ABCA1 or ATP10A. PMID 9070263, 11355874, 25947375. Closed in the default model.
- 1-Docosahexaenoylglycerophosphocholine [extracellular] -> 1-Docosahexaenoylglycerophosphocholine [cytosol]. Transport of 1-Docosahexaenoylglycerophosphocholine, Vescicular, no gene assigned. PMID 10856719. Closed in the default model.
- ATP [cytosol] + H2O [cytosol] + 1-Eicosadienoylglycerophosphocholine (Delta 11,14) [cytosol] -> ADP [cytosol] + H+ [cytosol] + Pi [cytosol] + 1-Eicosadienoylglycerophosphocholine (Delta 11,14) [extracellular]. Transport of 1-Eicosadienoylglycerophosphocholine (Delta 11, 14) (EC 3.6.3.44, 3.6.3.1), encoded by ABCB4 or ATP8B1 or ATP8B2 or ABCA1 or ATP10A. PMID 9070263, 11355874, 25947375. Closed in the default model.
- 1-Eicosadienoylglycerophosphocholine (Delta 11,14) [extracellular] -> 1-Eicosadienoylglycerophosphocholine (Delta 11,14) [cytosol]. Transport of 1-Eicosadienoylglycerophosphocholine (Delta 11, 14), Vescicular, no gene assigned. PMID 10856719. Closed in the default model.
- ATP [cytosol] + H2O [cytosol] + 1-Eicosatrienoylglycerophosphocholine (Delta 11, 14, 17) [cytosol] -> ADP [cytosol] + H+ [cytosol] + Pi [cytosol] + 1-Eicosatrienoylglycerophosphocholine (Delta 11, 14, 17) [extracellular]. Transport of 1-Eicosatrienoylglycerophosphocholine (Delta 11, 14, 17) (EC 3.6.3.44, 3.6.3.1), encoded by ABCB4 or ATP8B1 or ATP8B2 or ABCA1 or ATP10A. PMID 9070263, 11355874, 25947375. Closed in the default model.
- 1-Eicosatrienoylglycerophosphocholine (Delta 11, 14, 17) [extracellular] -> 1-Eicosatrienoylglycerophosphocholine (Delta 11, 14, 17) [cytosol]. Transport of 1-Eicosatrienoylglycerophosphocholine (Delta 11, 14, 17), Vescicular, no gene assigned. PMID 10856719. Closed in the default model.
- ATP [cytosol] + H2O [cytosol] + 1-Heptadecanoylglycerophosphocholine [cytosol] -> ADP [cytosol] + H+ [cytosol] + Pi [cytosol] + 1-Heptadecanoylglycerophosphocholine [extracellular]. Transport of 1-Heptadecanoylglycerophosphocholine (EC 3.6.3.44, 3.6.3.1), encoded by ABCB4 or ATP8B1 or ATP8B2 or ABCA1 or ATP10A. PMID 9070263, 11355874, 25947375. Closed in the default model.
- 1-Heptadecanoylglycerophosphocholine [extracellular] -> 1-Heptadecanoylglycerophosphocholine [cytosol]. Transport of 1-Heptadecanoylglycerophosphocholine, Vescicular, no gene assigned. PMID 10856719. Closed in the default model.
- ATP [cytosol] + H2O [cytosol] + 1-Linoleoylglycerophosphocholine (Delta 9,12) [cytosol] -> ADP [cytosol] + H+ [cytosol] + Pi [cytosol] + 1-Linoleoylglycerophosphocholine (Delta 9,12) [extracellular]. Transport of 1-Linoleoylglycerophosphocholine (Delta 9, 12) (EC 3.6.3.44, 3.6.3.1), encoded by ABCB4 or ATP8B1 or ATP8B2 or ABCA1 or ATP10A. PMID 9070263, 11355874, 25947375. Closed in the default model.
- 1-Linoleoylglycerophosphocholine (Delta 9,12) [extracellular] -> 1-Linoleoylglycerophosphocholine (Delta 9,12) [cytosol]. Transport of 1-Linoleoylglycerophosphocholine (Delta 9, 12), Vescicular (EC 3.6.3.44, 3.6.3.1), no gene assigned. PMID 10856719. Closed in the default model.
- ATP [cytosol] + H2O [cytosol] + 1-Myristoylglycerophosphocholine [cytosol] -> ADP [cytosol] + H+ [cytosol] + Pi [cytosol] + 1-Myristoylglycerophosphocholine [extracellular]. Transport of 1-Myristoylglycerophosphocholine (EC 3.6.3.44, 3.6.3.1), encoded by ABCB4 or ATP8B1 or ATP8B2 or ABCA1 or ATP10A. PMID 9070263, 11355874, 25947375. Closed in the default model.
- 1-Myristoylglycerophosphocholine [extracellular] -> 1-Myristoylglycerophosphocholine [cytosol]. Transport of 1-Myristoylglycerophosphocholine, Vescicular, no gene assigned. PMID 10856719. Closed in the default model.
- ATP [cytosol] + H2O [cytosol] + 1-Pentadecanoylglycerophosphocholine, Sn1-Lpc (15:0) [cytosol] -> ADP [cytosol] + H+ [cytosol] + Pi [cytosol] + 1-Pentadecanoylglycerophosphocholine, Sn1-Lpc (15:0) [extracellular]. Transport of 1-Pentadecanoylglycerophosphocholine, Sn1-Lpc (15:0) (EC 3.6.3.44, 3.6.3.1), encoded by ABCB4 or ATP8B1 or ATP8B2 or ABCA1 or ATP10A. PMID 9070263, 11355874, 25947375. Closed in the default model.
- 1-Pentadecanoylglycerophosphocholine, Sn1-Lpc (15:0) [extracellular] -> 1-Pentadecanoylglycerophosphocholine, Sn1-Lpc (15:0) [cytosol]. Transport of 1-Pentadecanoylglycerophosphocholine, Sn1-Lpc (15:0), Vescicular, no gene assigned. PMID 10856719. Closed in the default model.
- ATP [cytosol] + H2O [cytosol] + 1-Octadeca-Trienoylglycerophosphocholine, Sn1-Lpc (18:3, Delta 9, 12, 15) [cytosol] -> ADP [cytosol] + H+ [cytosol] + Pi [cytosol] + 1-Octadeca-Trienoylglycerophosphocholine, Sn1-Lpc (18:3, Delta 9, 12, 15) [extracellular]. Transport of 1-Octadeca-Trienoylglycerophosphocholine, Sn1-Lpc (18:3, Delta 9, 12, 15) (EC 3.6.3.44, 3.6.3.1), encoded by ABCB4 or ATP8B1 or ATP8B2 or ABCA1 or ATP10A. PMID 9070263, 11355874, 25947375. Closed in the default model.
- 1-Octadeca-Trienoylglycerophosphocholine, Sn1-Lpc (18:3, Delta 9, 12, 15) [extracellular] -> 1-Octadeca-Trienoylglycerophosphocholine, Sn1-Lpc (18:3, Delta 9, 12, 15) [cytosol]. Transport of 1-Octadeca-Trienoylglycerophosphocholine, Sn1-Lpc (18:3, Delta 9, 12, 15), Vescicular, no gene assigned. PMID 10856719. Closed in the default model.
- ATP [cytosol] + H2O [cytosol] + 1-Octadeca-Trienoylglycerophosphocholine, Sn1-Lpc (18:3, Delta 6, 9, 12) [cytosol] -> ADP [cytosol] + H+ [cytosol] + Pi [cytosol] + 1-Octadeca-Trienoylglycerophosphocholine, Sn1-Lpc (18:3, Delta 6, 9, 12) [extracellular]. Transport of 1-Octadeca-Trienoylglycerophosphocholine, Sn1-Lpc (18:3, Delta 6, 9, 12) (EC 3.6.3.44, 3.6.3.1), encoded by ABCB4 or ATP8B1 or ATP8B2 or ABCA1 or ATP10A. PMID 9070263, 11355874, 25947375. Closed in the default model.
- 1-Octadeca-Trienoylglycerophosphocholine, Sn1-Lpc (18:3, Delta 6, 9, 12) [extracellular] -> 1-Octadeca-Trienoylglycerophosphocholine, Sn1-Lpc (18:3, Delta 6, 9, 12) [cytosol]. Transport of 1-Octadeca-Trienoylglycerophosphocholine, Sn1-Lpc (18:3, Delta 6, 9, 12), Vescicular, no gene assigned. PMID 10856719. Closed in the default model.
- ATP [cytosol] + H2O [cytosol] + 1-Nonadecanoylglycerophosphocholine, Sn1-Lpc (19:0) [cytosol] -> ADP [cytosol] + H+ [cytosol] + Pi [cytosol] + 1-Nonadecanoylglycerophosphocholine, Sn1-Lpc (19:0) [extracellular]. Transport of 1-NoNADecanoylglycerophosphocholine, Sn1-Lpc (19:0) (EC 3.6.3.44, 3.6.3.1), encoded by ABCB4 or ATP8B1 or ATP8B2 or ABCA1 or ATP10A. PMID 9070263, 11355874, 25947375. Closed in the default model.
- 1-Nonadecanoylglycerophosphocholine, Sn1-Lpc (19:0) [extracellular] -> 1-Nonadecanoylglycerophosphocholine, Sn1-Lpc (19:0) [cytosol]. Transport of 1-NoNADecanoylglycerophosphocholine, Sn1-Lpc (19:0), Vescicular (EC 3.6.3.44, 3.6.3.1), no gene assigned. PMID 10856719. Closed in the default model.
- ATP [cytosol] + H2O [cytosol] + 1-Eicosenoylglycerophosphocholine (Delta 11) ,Sn1-Lpc (20:1) [cytosol] -> ADP [cytosol] + H+ [cytosol] + Pi [cytosol] + 1-Eicosenoylglycerophosphocholine (Delta 11) ,Sn1-Lpc (20:1) [extracellular]. Transport of 1-Eicosenoylglycerophosphocholine (Delta 11) , Sn1-Lpc (20:1) (EC 3.6.3.44, 3.6.3.1), encoded by ABCB4 or ATP8B1 or ATP8B2 or ABCA1 or ATP10A. PMID 9070263, 11355874, 25947375. Closed in the default model.
- 1-Eicosenoylglycerophosphocholine (Delta 11) ,Sn1-Lpc (20:1) [extracellular] -> 1-Eicosenoylglycerophosphocholine (Delta 11) ,Sn1-Lpc (20:1) [cytosol]. Transport of 1-Eicosenoylglycerophosphocholine (Delta 11) , Sn1-Lpc (20:1), Vescicular (EC 3.6.3.44, 3.6.3.1), no gene assigned. PMID 10856719. Closed in the default model.
- ATP [cytosol] + H2O [cytosol] + 1-Dihomo-Linolenoylglycerophosphocholine (20:3, Delta 8, 11, 14), Lysopc A C20:3 [cytosol] -> ADP [cytosol] + H+ [cytosol] + Pi [cytosol] + 1-Dihomo-Linolenoylglycerophosphocholine (20:3, Delta 8, 11, 14), Lysopc A C20:3 [extracellular]. Transport of 1-Dihomo-Linolenoylglycerophosphocholine (20:3, Delta 8, 11, 14), Lysopc A C20:3 (EC 3.6.3.44, 3.6.3.1), encoded by ABCB4 or ATP8B1 or ATP8B2 or ABCA1 or ATP10A. PMID 9070263, 11355874, 25947375. Closed in the default model.
- 1-Dihomo-Linolenoylglycerophosphocholine (20:3, Delta 8, 11, 14), Lysopc A C20:3 [extracellular] -> 1-Dihomo-Linolenoylglycerophosphocholine (20:3, Delta 8, 11, 14), Lysopc A C20:3 [cytosol]. Transport of 1-Dihomo-Linolenoylglycerophosphocholine (20:3, Delta 8, 11, 14), Lysopc A C20:3, Vescicular (EC 3.6.3.44, 3.6.3.1), no gene assigned. PMID 10856719. Closed in the default model.
- ATP [cytosol] + H2O [cytosol] + 1-Eicosatetraenoylglycerophosphocholine (Delta 8, 11, 14, 17), Sn1-Lpc (20:4) [cytosol] -> ADP [cytosol] + H+ [cytosol] + Pi [cytosol] + 1-Eicosatetraenoylglycerophosphocholine (Delta 8, 11, 14, 17), Sn1-Lpc (20:4) [extracellular]. Transport of 1-Eicosatetraenoylglycerophosphocholine (Delta 8, 11, 14, 17), Sn1-Lpc (20:4) (EC 3.6.3.44, 3.6.3.1), encoded by ABCB4 or ATP8B1 or ATP8B2 or ABCA1 or ATP10A. PMID 9070263, 11355874, 25947375. Closed in the default model.
- 1-Eicosatetraenoylglycerophosphocholine (Delta 8, 11, 14, 17), Sn1-Lpc (20:4) [extracellular] -> 1-Eicosatetraenoylglycerophosphocholine (Delta 8, 11, 14, 17), Sn1-Lpc (20:4) [cytosol]. Transport of 1-Eicosatetraenoylglycerophosphocholine (Delta 8, 11, 14, 17), Sn1-Lpc (20:4), Vescicular (EC 3.6.3.44, 3.6.3.1), no gene assigned. PMID 10856719. Closed in the default model.
- ATP [cytosol] + H2O [cytosol] + 1-Eicosapentenoylglycerophosphocholine (Delta 5, 8, 11, 14, 17), Sn1-Lpc (20:5) [cytosol] -> ADP [cytosol] + H+ [cytosol] + Pi [cytosol] + 1-Eicosapentenoylglycerophosphocholine (Delta 5, 8, 11, 14, 17), Sn1-Lpc (20:5) [extracellular]. Transport of 1-Eicosapentenoylglycerophosphocholine (Delta 5, 8, 11, 14, 17), Sn1-Lpc (20:5) (EC 3.6.3.44, 3.6.3.1), encoded by ABCB4 or ATP8B1 or ATP8B2 or ABCA1 or ATP10A. PMID 9070263, 11355874, 25947375. Closed in the default model.
- 1-Eicosapentenoylglycerophosphocholine (Delta 5, 8, 11, 14, 17), Sn1-Lpc (20:5) [extracellular] -> 1-Eicosapentenoylglycerophosphocholine (Delta 5, 8, 11, 14, 17), Sn1-Lpc (20:5) [cytosol]. Transport of 1-Eicosapentenoylglycerophosphocholine (Delta 5, 8, 11, 14, 17), Sn1-Lpc (20:5), Vescicular (EC 3.6.3.44, 3.6.3.1), no gene assigned. PMID 10856719. Closed in the default model.
- ATP [cytosol] + H2O [cytosol] + 1-Docosatetraenoylglycerophosphocholine (Delta 7, 10, 13, 16), Sn1-Lpc (22:4) [cytosol] -> ADP [cytosol] + H+ [cytosol] + Pi [cytosol] + 1-Docosatetraenoylglycerophosphocholine (Delta 7, 10, 13, 16), Sn1-Lpc (22:4) [extracellular]. Transport of 1-Docosatetraenoylglycerophosphocholine (Delta 7, 10, 13, 16), Sn1-Lpc (22:4) (EC 3.6.3.44, 3.6.3.1), encoded by ABCB4 or ATP8B1 or ATP8B2 or ABCA1 or ATP10A. PMID 9070263, 11355874, 25947375. Closed in the default model.
- 1-Docosatetraenoylglycerophosphocholine (Delta 7, 10, 13, 16), Sn1-Lpc (22:4) [extracellular] -> 1-Docosatetraenoylglycerophosphocholine (Delta 7, 10, 13, 16), Sn1-Lpc (22:4) [cytosol]. Transport of 1-Docosatetraenoylglycerophosphocholine (Delta 7, 10, 13, 16), Sn1-Lpc (22:4), Vescicular (EC 3.6.3.44, 3.6.3.1), no gene assigned. PMID 10856719. Closed in the default model.
- ATP [cytosol] + H2O [cytosol] + 1-Docosapentenoylglycerophosphocholine (Delta 7, 10, 13, 16, 19), Sn1-Lpc (22:5)-W3 [cytosol] -> ADP [cytosol] + H+ [cytosol] + Pi [cytosol] + 1-Docosapentenoylglycerophosphocholine (Delta 7, 10, 13, 16, 19), Sn1-Lpc (22:5)-W3 [extracellular]. Transport of 1-Docosapentenoylglycerophosphocholine (Delta 7, 10, 13, 16, 19), Sn1-Lpc (22:5)-W3 (EC 3.6.3.44, 3.6.3.1), encoded by ABCB4 or ATP8B1 or ATP8B2 or ABCA1 or ATP10A. PMID 9070263, 11355874, 25947375. Closed in the default model.
- 1-Docosapentenoylglycerophosphocholine (Delta 7, 10, 13, 16, 19), Sn1-Lpc (22:5)-W3 [extracellular] -> 1-Docosapentenoylglycerophosphocholine (Delta 7, 10, 13, 16, 19), Sn1-Lpc (22:5)-W3 [cytosol]. Transport of 1-Docosapentenoylglycerophosphocholine (Delta 7, 10, 13, 16, 19), Sn1-Lpc (22:5)-W3, Vescicular (EC 3.6.3.44, 3.6.3.1), no gene assigned. PMID 10856719. Closed in the default model.
- ATP [cytosol] + H2O [cytosol] + 1-Docosapentenoylglycerophosphocholine (Delta 4, 7, 10, 13, 16), Sn1-Lpc (22:5)-W6 [cytosol] -> ADP [cytosol] + H+ [cytosol] + Pi [cytosol] + 1-Docosapentenoylglycerophosphocholine (Delta 4, 7, 10, 13, 16), Sn1-Lpc (22:5)-W6 [extracellular]. Transport of 1-Docosapentenoylglycerophosphocholine (Delta 4, 7, 10, 13, 16), Sn1-Lpc (22:5)-W6 (EC 3.6.3.44, 3.6.3.1), encoded by ABCB4 or ATP8B1 or ATP8B2 or ABCA1 or ATP10A. PMID 9070263, 11355874, 25947375. Closed in the default model.
- 1-Docosapentenoylglycerophosphocholine (Delta 4, 7, 10, 13, 16), Sn1-Lpc (22:5)-W6 [extracellular] -> 1-Docosapentenoylglycerophosphocholine (Delta 4, 7, 10, 13, 16), Sn1-Lpc (22:5)-W6 [cytosol]. Transport of 1-Docosapentenoylglycerophosphocholine (Delta 4, 7, 10, 13, 16), Sn1-Lpc (22:5)-W6, Vescicular (EC 3.6.3.44, 3.6.3.1), no gene assigned. PMID 10856719. Closed in the default model.
- ATP [cytosol] + H2O [cytosol] + 1-Lignocericylglycerophosphocholine (24:0), Lysopc A C24 [cytosol] -> ADP [cytosol] + H+ [cytosol] + Pi [cytosol] + 1-Lignocericylglycerophosphocholine (24:0), Lysopc A C24 [extracellular]. Transport of 1-Lignocericylglycerophosphocholine (24:0), Lysopc A C24 (EC 3.6.3.44, 3.6.3.1), encoded by ABCB4 or ATP8B1 or ATP8B2 or ABCA1 or ATP10A. PMID 9070263, 11355874, 25947375. Closed in the default model.
- 1-Lignocericylglycerophosphocholine (24:0), Lysopc A C24 [extracellular] -> 1-Lignocericylglycerophosphocholine (24:0), Lysopc A C24 [cytosol]. Transport of 1-Lignocericylglycerophosphocholine (24:0), Lysopc A C24, Vescicular (EC 3.6.3.44, 3.6.3.1), no gene assigned. PMID 10856719. Closed in the default model.
- ATP [cytosol] + H2O [cytosol] + 1-Oleoylglycerophosphocholine (Delta 9) [cytosol] -> ADP [cytosol] + H+ [cytosol] + Pi [cytosol] + 1-Oleoylglycerophosphocholine (Delta 9) [extracellular]. Transport of 1-Oleoylglycerophosphocholine (Delta 9) (EC 3.6.3.44, 3.6.3.1), encoded by ABCB4 or ATP8B1 or ATP8B2 or ABCA1 or ATP10A. PMID 9070263, 11355874, 25947375. Closed in the default model.
- 1-Oleoylglycerophosphocholine (Delta 9) [extracellular] -> 1-Oleoylglycerophosphocholine (Delta 9) [cytosol]. Transport of 1-Oleoylglycerophosphocholine (Delta 9), Vescicular (EC 3.6.3.44, 3.6.3.1), no gene assigned. PMID 10856719. Closed in the default model.
- ATP [cytosol] + H2O [cytosol] + 1-Palmitoleoylglycerophosphocholine (Delta 9) [cytosol] -> ADP [cytosol] + H+ [cytosol] + Pi [cytosol] + 1-Palmitoleoylglycerophosphocholine (Delta 9) [extracellular]. Transport of 1-Palmitoleoylglycerophosphocholine (Delta 9) (EC 3.6.3.44, 3.6.3.1), encoded by ABCB4 or ATP8B1 or ATP8B2 or ABCA1 or ATP10A. PMID 9070263, 11355874, 25947375. Closed in the default model.
- 1-Palmitoleoylglycerophosphocholine (Delta 9) [extracellular] -> 1-Palmitoleoylglycerophosphocholine (Delta 9) [cytosol]. Transport of 1-Palmitoleoylglycerophosphocholine (Delta 9), Vescicular (EC 3.6.3.44, 3.6.3.1), no gene assigned. PMID 10856719. Closed in the default model.
- ATP [cytosol] + H2O [cytosol] + 1-Stearoylglycerophosphocholine [cytosol] -> ADP [cytosol] + H+ [cytosol] + Pi [cytosol] + 1-Stearoylglycerophosphocholine [extracellular]. Transport of 1-Stearoylglycerophosphocholine (EC 3.6.3.44, 3.6.3.1), encoded by ABCB4 or ATP8B1 or ATP8B2 or ABCA1 or ATP10A. PMID 9070263, 11355874, 25947375. Closed in the default model.
- 1-Stearoylglycerophosphocholine [extracellular] -> 1-Stearoylglycerophosphocholine [cytosol]. Transport of 1-Stearoylglycerophosphocholine, Vescicular (EC 3.6.3.44, 3.6.3.1), no gene assigned. PMID 10856719. Closed in the default model.
- ATP [cytosol] + H2O [cytosol] + 1-Didecanoylglycerophosphoethanolamine (C12:0 Pe) [cytosol] -> ADP [cytosol] + H+ [cytosol] + Pi [cytosol] + 1-Didecanoylglycerophosphoethanolamine (C12:0 Pe) [extracellular]. Transport of 1-Didecanoylglycerophosphoethanolamine (C12:0 Pe) (EC 3.6.3.1), encoded by ATP11A or ATP11C. PMID 25947375. Closed in the default model.
- 1-Didecanoylglycerophosphoethanolamine (C12:0 Pe) [extracellular] -> 1-Didecanoylglycerophosphoethanolamine (C12:0 Pe) [cytosol]. Transport of 1-Didecanoylglycerophosphoethanolamine (C12:0 Pe), Vescicular (EC 3.6.3.44, 3.6.3.1), no gene assigned. PMID 10856719. Closed in the default model.
- ATP [cytosol] + H2O [cytosol] + 1-Tridecanoylglycerophosphoethanolamine (C13:0 Pe) [cytosol] -> ADP [cytosol] + H+ [cytosol] + Pi [cytosol] + 1-Tridecanoylglycerophosphoethanolamine (C13:0 Pe) [extracellular]. Transport of 1-Tridecanoylglycerophosphoethanolamine (C13:0 Pe) (EC 3.6.3.1), encoded by ATP11A or ATP11C. PMID 25947375. Closed in the default model.
- 1-Tridecanoylglycerophosphoethanolamine (C13:0 Pe) [extracellular] -> 1-Tridecanoylglycerophosphoethanolamine (C13:0 Pe) [cytosol]. Transport of 1-Tridecanoylglycerophosphoethanolamine (C13:0 Pe), Vescicular (EC 3.6.3.44, 3.6.3.1), no gene assigned. PMID 10856719. Closed in the default model.
- ATP [cytosol] + H2O [cytosol] + 1-Myristoylglycerophosphoethanolamine (C14:0 Pe) [cytosol] -> ADP [cytosol] + H+ [cytosol] + Pi [cytosol] + 1-Myristoylglycerophosphoethanolamine (C14:0 Pe) [extracellular]. Transport of 1-Myristoylglycerophosphoethanolamine (C14:0 Pe) (EC 3.6.3.1), encoded by ATP11A or ATP11C. PMID 25947375. Closed in the default model.
- 1-Myristoylglycerophosphoethanolamine (C14:0 Pe) [extracellular] -> 1-Myristoylglycerophosphoethanolamine (C14:0 Pe) [cytosol]. Transport of 1-Myristoylglycerophosphoethanolamine (C14:0 Pe), Vescicular (EC 3.6.3.44, 3.6.3.1), no gene assigned. PMID 10856719. Closed in the default model.
- ATP [cytosol] + H2O [cytosol] + 1-Pentadecanoylglycerophosphoethanolamine (C15:0 Pe) [cytosol] -> ADP [cytosol] + H+ [cytosol] + Pi [cytosol] + 1-Pentadecanoylglycerophosphoethanolamine (C15:0 Pe) [extracellular]. Transport of 1-Pentadecanoylglycerophosphoethanolamine (C15:0 Pe) (EC 3.6.3.1), encoded by ATP11A or ATP11C. PMID 25947375. Closed in the default model.
- 1-Pentadecanoylglycerophosphoethanolamine (C15:0 Pe) [extracellular] -> 1-Pentadecanoylglycerophosphoethanolamine (C15:0 Pe) [cytosol]. Transport of 1-Pentadecanoylglycerophosphoethanolamine (C15:0 Pe), Vescicular (EC 3.6.3.44, 3.6.3.1), no gene assigned. PMID 10856719. Closed in the default model.
- ATP [cytosol] + H2O [cytosol] + 1-Hexadecenoylglycerophosphoethanolamine (C16:1 Pe, Delta 9) [cytosol] -> ADP [cytosol] + H+ [cytosol] + Pi [cytosol] + 1-Hexadecenoylglycerophosphoethanolamine (C16:1 Pe, Delta 9) [extracellular]. Transport of 1-Hexadecenoylglycerophosphoethanolamine (C16:1 Pe, Delta 9) (EC 3.6.3.1), encoded by ATP11A or ATP11C. PMID 25947375. Closed in the default model.
- 1-Hexadecenoylglycerophosphoethanolamine (C16:1 Pe, Delta 9) [extracellular] -> 1-Hexadecenoylglycerophosphoethanolamine (C16:1 Pe, Delta 9) [cytosol]. Transport of 1-Hexadecenoylglycerophosphoethanolamine (C16:1 Pe, Delta 9), Vescicular (EC 3.6.3.44, 3.6.3.1), no gene assigned. PMID 10856719. Closed in the default model.
- ATP [cytosol] + H2O [cytosol] + 1-Heptadecanoylglycerophosphoethanolamine (C17:0 Pe) [cytosol] -> ADP [cytosol] + H+ [cytosol] + Pi [cytosol] + 1-Heptadecanoylglycerophosphoethanolamine (C17:0 Pe) [extracellular]. Transport of 1-Heptadecanoylglycerophosphoethanolamine (C17:0 Pe) (EC 3.6.3.1), encoded by ATP11A or ATP11C. PMID 25947375. Closed in the default model.
- 1-Heptadecanoylglycerophosphoethanolamine (C17:0 Pe) [extracellular] -> 1-Heptadecanoylglycerophosphoethanolamine (C17:0 Pe) [cytosol]. Transport of 1-Heptadecanoylglycerophosphoethanolamine (C17:0 Pe), Vescicular (EC 3.6.3.44, 3.6.3.1), no gene assigned. PMID 10856719. Closed in the default model.
- ATP [cytosol] + H2O [cytosol] + 1-Eicosatrienoylglycerophosphoethanolamine (Delta 11, 14, 17), Lpe (20:3) [cytosol] -> ADP [cytosol] + H+ [cytosol] + Pi [cytosol] + 1-Eicosatrienoylglycerophosphoethanolamine (Delta 11, 14, 17), Lpe (20:3) [extracellular]. 1-Eicosatrienoylglycerophosphoethanolamine (Delta 11, 14, 17), Lpe (20:3) (EC 3.6.3.1), encoded by ATP11A or ATP11C. PMID 25947375. Closed in the default model.
- 1-Eicosatrienoylglycerophosphoethanolamine (Delta 11, 14, 17), Lpe (20:3) [extracellular] -> 1-Eicosatrienoylglycerophosphoethanolamine (Delta 11, 14, 17), Lpe (20:3) [cytosol]. 1-Eicosatrienoylglycerophosphoethanolamine (Delta 11, 14, 17), Lpe (20:3), Vescicular (EC 3.6.3.44, 3.6.3.1), no gene assigned. PMID 10856719. Closed in the default model.
- ATP [cytosol] + H2O [cytosol] + 1-Docosahexenoylglyceroethanolamine (Delta 4, 7, 10, 13, 16, 19), Lpe (22:6) [cytosol] -> ADP [cytosol] + H+ [cytosol] + Pi [cytosol] + 1-Docosahexenoylglyceroethanolamine (Delta 4, 7, 10, 13, 16, 19), Lpe (22:6) [extracellular]. Transport of 1-Docosahexenoylglyceroethanolamine (Delta 4, 7, 10, 13, 16, 19), Lpe (22:6) (EC 3.6.3.1), encoded by ATP11A or ATP11C. PMID 25947375. Closed in the default model.
- 1-Docosahexenoylglyceroethanolamine (Delta 4, 7, 10, 13, 16, 19), Lpe (22:6) [extracellular] -> 1-Docosahexenoylglyceroethanolamine (Delta 4, 7, 10, 13, 16, 19), Lpe (22:6) [cytosol]. Transport of 1-Docosahexenoylglyceroethanolamine (Delta 4, 7, 10, 13, 16, 19), Lpe (22:6), Vescicular (EC 3.6.3.44, 3.6.3.1), no gene assigned. PMID 10856719. Closed in the default model.
- ATP [cytosol] + H2O [cytosol] + 2-Linoleoylglycerophosphoethanolamine [cytosol] -> ADP [cytosol] + H+ [cytosol] + Pi [cytosol] + 2-Linoleoylglycerophosphoethanolamine [extracellular]. Transport of 2-Linoleoylglycerophosphoethanolamine (EC 3.6.3.1), encoded by ATP11A or ATP11C. PMID 25947375. Closed in the default model.
- 2-Linoleoylglycerophosphoethanolamine [extracellular] -> 2-Linoleoylglycerophosphoethanolamine [cytosol]. Transport of 2-Linoleoylglycerophosphoethanolamine, Vescicular (EC 3.6.3.44, 3.6.3.1), no gene assigned. PMID 10856719. Closed in the default model.
- ATP [cytosol] + H2O [cytosol] + 1-Arachidonoyl-Sn-Glycero-3-Phosphoethanolamine [cytosol] -> ADP [cytosol] + H+ [cytosol] + Pi [cytosol] + 1-Arachidonoyl-Sn-Glycero-3-Phosphoethanolamine [extracellular]. Transport of 1-Arachidonoyl-Sn-Glycero-3-Phosphoethanolamine (EC 3.6.3.1), encoded by ATP11A or ATP11C. PMID 25947375. Closed in the default model.
- 1-Arachidonoyl-Sn-Glycero-3-Phosphoethanolamine [extracellular] -> 1-Arachidonoyl-Sn-Glycero-3-Phosphoethanolamine [cytosol]. Transport of 1-Arachidonoyl-Sn-Glycero-3-Phosphoethanolamine, Vescicular (EC 3.6.3.44, 3.6.3.1), no gene assigned. PMID 10856719. Closed in the default model.
- ATP [cytosol] + H2O [cytosol] + 1-Dihomo-Linolenoylglycerophosphoethanolamine (20:3, Delta 8, 11, 14) [cytosol] -> ADP [cytosol] + H+ [cytosol] + Pi [cytosol] + 1-Dihomo-Linolenoylglycerophosphoethanolamine (20:3, Delta 8, 11, 14) [extracellular]. Transport of 1-Dihomo-Linolenoylglycerophosphoethanolamine (20:3, Delta 8, 11, 14) (EC 3.6.3.1), encoded by ATP11A or ATP11C. PMID 25947375. Closed in the default model.
- 1-Dihomo-Linolenoylglycerophosphoethanolamine (20:3, Delta 8, 11, 14) [extracellular] -> 1-Dihomo-Linolenoylglycerophosphoethanolamine (20:3, Delta 8, 11, 14) [cytosol]. Transport of 1-Dihomo-Linolenoylglycerophosphoethanolamine (20:3, Delta 8, 11, 14), Vescicular (EC 3.6.3.44, 3.6.3.1), no gene assigned. PMID 10856719. Closed in the default model.
- ATP [cytosol] + H2O [cytosol] + 1-Linoleoylglycerophosphoethanolamine (Delta 9,12) [cytosol] -> ADP [cytosol] + H+ [cytosol] + Pi [cytosol] + 1-Linoleoylglycerophosphoethanolamine (Delta 9,12) [extracellular]. Transport of 1-Linoleoylglycerophosphoethanolamine (Delta 9, 12) (EC 3.6.3.1), encoded by ATP11A or ATP11C. PMID 25947375. Closed in the default model.
- 1-Linoleoylglycerophosphoethanolamine (Delta 9,12) [extracellular] -> 1-Linoleoylglycerophosphoethanolamine (Delta 9,12) [cytosol]. Transport of 1-Linoleoylglycerophosphoethanolamine (Delta 9, 12), Vescicular (EC 3.6.3.44, 3.6.3.1), no gene assigned. PMID 10856719. Closed in the default model.
- ATP [cytosol] + H2O [cytosol] + 1-Palmitoylglycerophosphoethanolamine [cytosol] -> ADP [cytosol] + H+ [cytosol] + Pi [cytosol] + 1-Palmitoylglycerophosphoethanolamine [extracellular]. Transport of 1-Palmitoylglycerophosphoethanolamine (EC 3.6.3.1), encoded by ATP11A or ATP11C. PMID 25947375. Closed in the default model.
- 1-Palmitoylglycerophosphoethanolamine [extracellular] -> 1-Palmitoylglycerophosphoethanolamine [cytosol]. Transport of 1-Palmitoylglycerophosphoethanolamine, Vescicular (EC 3.6.3.1), no gene assigned. PMID 10856719. Closed in the default model.
- ATP [cytosol] + H2O [cytosol] + 1-Oleoylglycerophosphoethanolamine (Delta 9) [cytosol] -> ADP [cytosol] + H+ [cytosol] + Pi [cytosol] + 1-Oleoylglycerophosphoethanolamine (Delta 9) [extracellular]. Transport of 1-Oleoylglycerophosphoethanolamine (Delta 9) (EC 3.6.3.1), encoded by ATP11A or ATP11C. PMID 25947375. Closed in the default model.
- 1-Oleoylglycerophosphoethanolamine (Delta 9) [extracellular] -> 1-Oleoylglycerophosphoethanolamine (Delta 9) [cytosol]. Transport of 1-Oleoylglycerophosphoethanolamine (Delta 9), Vescicular (EC 3.6.3.1), no gene assigned. PMID 10856719. Closed in the default model.
- ATP [cytosol] + H2O [cytosol] + 1-Palmitoylglycerophosphocholine [cytosol] -> ADP [cytosol] + H+ [cytosol] + Pi [cytosol] + 1-Palmitoylglycerophosphocholine [extracellular]. Transport of 1-Palmitoylglycerophosphocholine (EC 3.6.3.44, 3.6.3.1), encoded by ABCB4 or ATP8B1 or ATP8B2 or ABCA1 or ATP10A. PMID 9070263, 11355874, 25947375. Closed in the default model.
- 1-Palmitoylglycerophosphocholine [extracellular] -> 1-Palmitoylglycerophosphocholine [cytosol]. Transport of 1-Palmitoylglycerophosphocholine, Vescicular (EC 3.6.3.44, 3.6.3.1), no gene assigned. PMID 10856719. Closed in the default model.
- ATP [cytosol] + H2O [cytosol] + 1-Stearoylglycerophosphoethanolamine [cytosol] -> ADP [cytosol] + H+ [cytosol] + Pi [cytosol] + 1-Stearoylglycerophosphoethanolamine [extracellular]. Transport of 1-Stearoylglycerophosphoethanolamine (EC 3.6.3.1), encoded by ATP11A or ATP11C. PMID 25947375. Closed in the default model.
- 1-Stearoylglycerophosphoethanolamine [extracellular] -> 1-Stearoylglycerophosphoethanolamine [cytosol]. Transport of 1-Stearoylglycerophosphoethanolamine, Vescicular (EC 3.6.3.1), no gene assigned. PMID 10856719. Closed in the default model.
- Sm (D18:0/24:1), Sphingomyelin [cytosol] -> Sm (D18:0/24:1), Sphingomyelin [extracellular]. Transport of Sphingomyelin (D18:0/24:1), no gene assigned. Closed in the default model.

Subsystem: Transport reactions